Streptomycin biosynthesis in an organism or community that the file does not name
Subsystem of KG12 (YunliEricHsieh/IMIC), a genome-scale metabolic model of an organism or community that the file does not name. It holds 3 reactions and 5 genes.
The model file names no subsystems; reactions are grouped by the subsystem or pathway that their identifiers have in BiGG, VMH, KEGG or MetaCyc, so a group may be only a fragment of its pathway.

reaction | equation | compartment | EC | gene rule | PMID
rxn00216_c0: ATP:D-glucose 6-phosphotransferase | ATP + D-Glucose ⇌ ADP + H+ + D-glucose-6-phosphate | cytosol | 2.7.1.2, 2.7.1.1 | gene-HLV32_RS04545 | -
rxn00883_c0: 1D-myo-Inositol 3-phosphate phosphohydrolase | H2O + Inositol 3-phosphate → Phosphate + L-Inositol | cytosol | 3.1.3.25 | gene-HLV32_RS00985 | -
rxn00879_c0: myo-Inositol:NAD+ 2-oxidoreductase | NAD + L-Inositol ⇌ NADH + H+ + 2-Inosose | cytosol | 1.1.1.18 | gene-HLV32_RS02055 or (gene-HLV32_RS12070 and gene-HLV32_RS02070) or gene-HLV32_RS02055 | -

Genes: gene-HLV32_RS04545, gene-HLV32_RS02055, gene-HLV32_RS12070, gene-HLV32_RS02070, gene-HLV32_RS00985